faecalibacterium_taiwanense (brovolia/bacmodel): stearate biosynthesis IV
Organism: Faecalibacterium taiwanense
95 reactions and 7 genes.

1. Butanoate:CoA ligase (AMP-forming) (rxn00873_c0), EC 6.2.1.2, 6.2.1.3
   ATP + CoA + Butyrate -> PPi + H+ + AMP + Butyryl-CoA  (cytosol)
   Genes: scaffold1_size448814_120

2. Palmitate:CoA ligase (AMP-forming) (rxn00947_c0), EC 6.2.1.2, 6.2.1.3
   ATP + CoA + Palmitate -> PPi + H+ + AMP + Palmitoyl-CoA  (cytosol)
   Genes: scaffold1_size448814_120

3. FACOAL140(ISO) (rxn05247_c0), EC 6.2.1.2, 6.2.1.3
   ATP + CoA + fa1 -> PPi + AMP + fa1coa  (cytosol)
   Genes: scaffold1_size448814_120

4. FACOAL150(anteiso) (rxn05248_c0), EC 6.2.1.2, 6.2.1.3
   ATP + CoA + fa4 -> PPi + AMP + fa4coa  (cytosol)
   Genes: scaffold1_size448814_120

5. FACOAL150(ISO) (rxn05249_c0), EC 6.2.1.2, 6.2.1.3
   ATP + CoA + fa3 -> PPi + AMP + fa3coa  (cytosol)
   Genes: scaffold1_size448814_120

6. FACOAL160(ISO) (rxn05250_c0), EC 6.2.1.2, 6.2.1.3
   ATP + CoA + fa6 -> PPi + AMP + fa6coa  (cytosol)
   Genes: scaffold1_size448814_120

7. FACOAL170(anteiso) (rxn05251_c0), EC 6.2.1.2, 6.2.1.3
   ATP + CoA + fa12 -> PPi + AMP + fa12coa  (cytosol)
   Genes: scaffold1_size448814_120

8. FACOAL170(ISO) (rxn05252_c0), EC 6.2.1.2, 6.2.1.3
   ATP + CoA + fa11 -> PPi + AMP + fa11coa  (cytosol)
   Genes: scaffold1_size448814_120

9. (3R)-3-Hydroxybutanoyl-[acyl-carrier-protein] hydro-lyase (rxn05329_c0), EC 4.2.1.59
   (R)-3-Hydroxybutanoyl-[acyl-carrier protein] -> H2O + But-2-enoyl-[acyl-carrier protein]  (cytosol)

10. 3-hydroxyacyl-[acyl-carrier-protein] dehydratase (n-C4:0) (rxn07981_c0), EC 4.2.1.59
   (R)-3-Hydroxyacyl-[acyl-carrier protein] <-> H2O + But-2-enoyl-[acyl-carrier protein]  (cytosol)

11. (3R)-3-Hydroxybutanoyl-[acyl-carrier-protein] hydro-lyase (rxn05330_c0), EC 4.2.1.59
   D-3-Hydroxyhexanoyl-[acp] <-> H2O + (2E)-Hexenoyl-[acp]  (cytosol)

12. (3R)-3-Hydroxypalmitoyl-[acyl-carrier-protein] hydro-lyase (rxn05332_c0), EC 4.2.1.59
   R-3-hydroxypalmitoyl-acyl-carrierprotein- <-> H2O + (2E)-Hexadecenoyl-[acp]  (cytosol)

13. (3R)-3-Hydroxybutanoyl-[acyl-carrier-protein] hydro-lyase (rxn05334_c0), EC 4.2.1.59
   (R)-3-Hydroxyoctanoyl-[acyl-carrier protein] -> H2O + (2E)-Octenoyl-[acp]  (cytosol)

14. (3R)-3-Hydroxypalmitoyl-[acyl-carrier-protein] hydro-lyase (rxn05335_c0), EC 4.2.1.59
   HMA <-> H2O + (2E)-Tetradecenoyl-[acp]  (cytosol)

15. (3R)-3-Hydroxypalmitoyl-[acyl-carrier-protein]:NADP+ oxidoreductase (rxn05336_c0), EC 1.1.1.100
   NADP + R-3-hydroxypalmitoyl-acyl-carrierprotein- <-> H+ + NADPH + 3-oxohexadecanoyl-acp  (cytosol)
   Genes: scaffold2_size492260_159

16. (3R)-3-Hydroxyhexanoyl-[acyl-carrier-protein]:NADP+ oxidoreductase (rxn05337_c0), EC 1.1.1.100
   NADP + D-3-Hydroxyhexanoyl-[acp] <-> H+ + NADPH + 3-Oxohexanoyl-[acp]  (cytosol)
   Genes: scaffold2_size492260_159

17. (3R)-3-Hydroxybutanoyl-[acyl-carrier protein]:NADP+ oxidoreductase (rxn05339_c0), EC 1.1.1.100
   NADP + (R)-3-Hydroxybutanoyl-[acyl-carrier protein] <-> H+ + NADPH + Acetoacetyl-ACP  (cytosol)
   Genes: scaffold2_size492260_159

18. (3R)-3-Hydroxydodecanoyl-[acyl-carrier-protein]:NADP+ oxidoreductase (rxn05340_c0), EC 1.1.1.100
   NADP + D-3-Hydroxydodecanoyl-[acp] <-> H+ + NADPH + 3-oxododecanoyl-acp  (cytosol)
   Genes: scaffold2_size492260_159

19. (3R)-3-Hydroxyoctanoyl-[acyl-carrier-protein]:NADP+ oxidoreductase (rxn05341_c0), EC 1.1.1.100
   NADP + (R)-3-Hydroxyoctanoyl-[acyl-carrier protein] <-> H+ + NADPH + 3-oxooctanoyl-acp  (cytosol)
   Genes: scaffold2_size492260_159

20. (3R)-3-Hydroxytetradecanoyl-[acyl-carrier-protein]:NADP+ oxidoreductase (rxn05342_c0), EC 1.1.1.100
   NADP + HMA <-> H+ + NADPH + 3-oxotetradecanoyl-acp  (cytosol)
   Genes: scaffold2_size492260_159

21. Octanoyl-[acyl-carrier protein]:malonyl-[acyl-carrier-protein] C-acyltransferase (decarboxylating) (rxn05343_c0), EC 2.3.1.179, 2.3.1.41
   H+ + Octanoyl-ACP + Malonyl-acyl-carrierprotein- -> CO2 + 3-oxodecanoyl-acp + ACP  (cytosol)
   Genes: scaffold2_size492260_158 or scaffold2_size492260_163

22. (3R)-3-Hydroxydecanoyl-[acyl-carrier-protein]:NADP+ oxidoreductase (rxn05338_c0), EC 1.1.1.100
   H+ + NADPH + 3-oxodecanoyl-acp -> NADP + (R)-3-Hydroxydecanoyl-[acyl-carrier protein]  (cytosol)
   Genes: scaffold2_size492260_159

23. (3R)-3-Hydroxybutanoyl-[acyl-carrier-protein] hydro-lyase (rxn05333_c0), EC 4.2.1.59
   (R)-3-Hydroxydecanoyl-[acyl-carrier protein] <-> H2O + (2E)-Decenoyl-[acp]  (cytosol)

24. Tetradecanoyl-[acyl-carrier protein]:malonyl-[acyl-carrier-protein] C-acyltransferase (decarboxylating) (rxn05344_c0), EC 2.3.1.179, 2.3.1.41
   H+ + Myristoyl-ACP + Malonyl-acyl-carrierprotein- -> CO2 + 3-oxohexadecanoyl-acp + ACP  (cytosol)
   Genes: scaffold2_size492260_158 or scaffold2_size492260_163

25. dodecanoyl-[acyl-carrier-protein]:malonyl-[acyl-carrier-protein] C-acyltransferase (decarboxylating) (rxn05345_c0), EC 2.3.1.179, 2.3.1.41
   H+ + Dodecanoyl-ACP + Malonyl-acyl-carrierprotein- -> CO2 + 3-oxotetradecanoyl-acp + ACP  (cytosol)
   Genes: scaffold2_size492260_158 or scaffold2_size492260_163

26. butyryl-[acyl-carrier protein]:malonyl-[acyl-carrier-protein] C-acyltransferase (decarboxylating) (rxn05346_c0), EC 2.3.1.179, 2.3.1.41
   H+ + Butyryl-ACP + Malonyl-acyl-carrierprotein- -> CO2 + 3-Oxohexanoyl-[acp] + ACP  (cytosol)
   Genes: scaffold2_size492260_158 or scaffold2_size492260_163

27. Acyl-[acyl-carrier-protein]:malonyl-[acyl-carrier-protein] C-acyltransferase (decarboxylating) (rxn05347_c0), EC 2.3.1.179, 2.3.1.41
   H+ + Malonyl-acyl-carrierprotein- + Acetyl-ACP -> CO2 + Acetoacetyl-ACP + ACP  (cytosol)
   Genes: scaffold2_size492260_158 or scaffold2_size492260_163

28. Decanoyl-[acyl-carrier protein]:malonyl-[acyl-carrier-protein] C-acyltransferase (decarboxylating) (rxn05348_c0), EC 2.3.1.179, 2.3.1.41
   H+ + Decanoyl-ACP + Malonyl-acyl-carrierprotein- -> CO2 + 3-oxododecanoyl-acp + ACP  (cytosol)
   Genes: scaffold2_size492260_158 or scaffold2_size492260_163

29. hexanoyl-[acyl-carrier protein]:malonyl-[acyl-carrier-protein] C-acyltransferase (decarboxylating) (rxn05350_c0), EC 2.3.1.179, 2.3.1.41
   H+ + Hexanoyl-ACP + Malonyl-acyl-carrierprotein- -> CO2 + 3-oxooctanoyl-acp + ACP  (cytosol)
   Genes: scaffold2_size492260_158 or scaffold2_size492260_163

30. 4-methyl-3-oxo-hexanoyl-ACP:NADP+ oxidoreductase (rxn05360_c0), EC 1.1.1.100
   H+ + NADPH + 4-methyl-3-oxo-hexanoyl-ACP <-> NADP + 4-methyl-3-hydroxy-hexanoyl-ACP  (cytosol)
   Genes: scaffold2_size492260_159

31. 6-methyl-3-oxo-octanoyl-ACP:NADP+ oxidoreductase (rxn05364_c0), EC 1.1.1.100
   H+ + NADPH + 6-methyl-3-oxo-octanoyl-ACP <-> NADP + 6-methyl-3-hydroxy-octanoyl-ACP  (cytosol)
   Genes: scaffold2_size492260_159

32. 8-methyl-3-oxo-decanoyl-ACP:NADP+ oxidoreductase (rxn05368_c0), EC 1.1.1.100
   H+ + NADPH + 8-methyl-3-oxo-decanoyl-ACP <-> NADP + 8-methyl-3-hydroxy-decanoyl-ACP  (cytosol)
   Genes: scaffold2_size492260_159

33. 10-methyl-3-oxo-dodecanoyl-ACP:NADP+ oxidoreductase (rxn05372_c0), EC 1.1.1.100
   H+ + NADPH + 10-methyl-3-oxo-dodecanoyl-ACP <-> NADP + 10-methyl-3-hydroxy-dodecanoyl-ACP  (cytosol)
   Genes: scaffold2_size492260_159

34. 12-methyl-3-oxo-tetra-decanoyl-ACP:NADP+ oxidoreductase (rxn05376_c0), EC 1.1.1.100
   H+ + NADPH + 12-methyl-3-oxo-tetra-decanoyl-ACP <-> NADP + 12-methyl-3-hydroxy-tetra-decanoyl-ACP  (cytosol)
   Genes: scaffold2_size492260_159

35. 14-methyl-3-oxo-hexa-decanoyl-ACP:NADP+ oxidoreductase (rxn05380_c0), EC 1.1.1.100
   H+ + NADPH + 14-methyl-3-oxo-hexa-decanoyl-ACP <-> NADP + 14-methyl-3-hydroxy-hexa-decanoyl-ACP  (cytosol)
   Genes: scaffold2_size492260_159

36. 5-methyl-3-oxo-hexanoyl-ACP:NADP+ oxidoreductase (rxn05385_c0), EC 1.1.1.100
   H+ + NADPH + 5-methyl-3-oxo-hexanoyl-ACP <-> NADP + 5-methyl-3-hydroxy-hexanoyl-ACP  (cytosol)
   Genes: scaffold2_size492260_159

37. 7-methyl-3-oxo-octanoyl-ACP:NADP+ oxidoreductase (rxn05389_c0), EC 1.1.1.100
   H+ + NADPH + 7-methyl-3-oxo-octanoyl-ACP <-> NADP + 7-methyl-3-hydroxy-octanoyl-ACP  (cytosol)
   Genes: scaffold2_size492260_159

38. 9-methyl-3-oxo-decanoyl-ACP:NADP+ oxidoreductase (rxn05393_c0), EC 1.1.1.100
   H+ + NADPH + 9-methyl-3-oxo-decanoyl-ACP <-> NADP + 9-methyl-3-hydroxy-decanoyl-ACP  (cytosol)
   Genes: scaffold2_size492260_159

39. 11-methyl-3-oxo-dodecanoyl-ACP:NADP+ oxidoreductase (rxn05397_c0), EC 1.1.1.100
   H+ + NADPH + 11-methyl-3-oxo-dodecanoyl-ACP <-> NADP + 11-methyl-3-hydroxy-dodecanoyl-ACP  (cytosol)
   Genes: scaffold2_size492260_159

40. 13-methyl-3-oxo-tetra-decanoyl-ACP:NADP+ oxidoreductase (rxn05401_c0), EC 1.1.1.100
   H+ + NADPH + 13-methyl-3-oxo-tetra-decanoyl-ACP <-> NADP + 13-methyl-3-hydroxy-tetra-decanoyl-ACP  (cytosol)
   Genes: scaffold2_size492260_159

41. 15-methyl-3-oxo-hexa-decanoyl-ACP:NADP+ oxidoreductase (rxn05405_c0), EC 1.1.1.100
   H+ + NADPH + 15-methyl-3-oxo-hexa-decanoyl-ACP <-> NADP + 15-methyl-3-hydroxy-hexa-decanoyl-ACP  (cytosol)
   Genes: scaffold2_size492260_159

42. 4-methyl-3-oxo-pentanoyl-ACP:NADP+ oxidoreductase (rxn05410_c0), EC 1.1.1.100
   H+ + NADPH + 4-methyl-3-oxo-pentanoyl-ACP <-> NADP + 4-methyl-3-hydroxy-pentanoyl-ACP  (cytosol)
   Genes: scaffold2_size492260_159

43. 6-methyl-3-oxo-heptanoyl-ACP:NADP+ oxidoreductase (rxn05414_c0), EC 1.1.1.100
   H+ + NADPH + 6-methyl-3-oxo-heptanoyl-ACP <-> NADP + 6-methyl-3-hydroxy-heptanoyl-ACP  (cytosol)
   Genes: scaffold2_size492260_159

44. 8-methyl-3-oxo-nonanoyl-ACP:NADP+ oxidoreductase (rxn05418_c0), EC 1.1.1.100
   H+ + NADPH + 8-methyl-3-oxo-nonanoyl-ACP <-> NADP + 8-methyl-3-hydroxy-nonanoyl-ACP  (cytosol)
   Genes: scaffold2_size492260_159

45. 10-methyl-3-oxo-undecanoyl-ACP:NADP+ oxidoreductase (rxn05422_c0), EC 1.1.1.100
   H+ + NADPH + 10-methyl-3-oxo-undecanoyl-ACP <-> NADP + 10-methyl-3-hydroxy-undecanoyl-ACP  (cytosol)
   Genes: scaffold2_size492260_159

46. 12-methyl-3-oxo-tridecanoyl-ACP:NADP+ oxidoreductase (rxn05426_c0), EC 1.1.1.100
   H+ + NADPH + 12-methyl-3-oxo-tridecanoyl-ACP <-> NADP + 12-methyl-3-hydroxy-tridecanoyl-ACP  (cytosol)
   Genes: scaffold2_size492260_159

47. 14-methyl-3-oxo-pentadecanoyl-ACP:NADP+ oxidoreductase (rxn05430_c0), EC 1.1.1.100
   H+ + NADPH + 14-methyl-3-oxo-pentadecanoyl-ACP <-> NADP + 14-methyl-3-hydroxy-pentadecanoyl-ACP  (cytosol)
   Genes: scaffold2_size492260_159

48. 3-Hydroxyoctodecanoyl-ACP:NADP+ oxidoreductase (rxn05461_c0), EC 1.1.1.100
   H+ + NADPH + 3-Oxooctodecanoyl-ACP <-> NADP + 3-Hydroxyoctodecanoyl-ACP  (cytosol)
   Genes: scaffold2_size492260_159

49. acyl-coenzyme A ligase (rxn05736_c0), EC 6.2.1.2, 6.2.1.3
   ATP + CoA + Myristic acid -> PPi + H+ + AMP + Myristoyl-CoA  (cytosol)
   Genes: scaffold1_size448814_120

50. Dodecanoyl-[acyl-carrier-protein] hydrolase (rxn06556_c0), EC 3.1.2.21
   H2O + Dodecanoyl-ACP -> H+ + ACP + ddca  (cytosol)
   Genes: scaffold2_size492260_375 or scaffold4_size319973_183 or scaffold4_size319973_290

51. acyl-coenzyme A ligase (rxn09452_c0), EC 6.2.1.2, 6.2.1.3
   ATP + CoA + ddca -> PPi + H+ + AMP + Lauroyl-CoA  (cytosol)
   Genes: scaffold1_size448814_120

52. (3R)-3-Hydroxypalmitoyl-[acyl-carrier protein] hydro-lyase (rxn06698_c0), EC 4.2.1.59
   R-3-hydroxypalmitoyl-acyl-carrierprotein- <-> H2O + 2-Hexadecenoyl-[acyl-carrier protein]  (cytosol)

53. 3-oxoacyl-[acyl-carrier-protein] synthase (n-C12:1) (rxn07997_c0), EC 2.3.1.179, 2.3.1.41
   H+ + Malonyl-acyl-carrierprotein- + cis-dec-3-enoyl-[acyl-carrier protein] -> CO2 + ACP + 3-oxo-cis-dodec-5-enoyl-[acyl-carrier protein]  (cytosol)
   Genes: scaffold2_size492260_158

54. 3-oxoacyl-[acyl-carrier-protein] reductase (n-C12:1) (rxn07987_c0), EC 1.1.1.100
   H+ + NADPH + 3-oxo-cis-dodec-5-enoyl-[acyl-carrier protein] <-> NADP + (R)-3-hydroxy-cis-dodec-5-enoyl-[acyl-carrier protein]  (cytosol)
   Genes: scaffold2_size492260_159

55. 3-hydroxyacyl-[acyl-carrier-protein] dehydratase (n-C12:1) (rxn07976_c0), EC 4.2.1.59
   (R)-3-hydroxy-cis-dodec-5-enoyl-[acyl-carrier protein] -> H2O + trans-3-cis-5-dodecenoyl-[acyl-carrier protein]  (cytosol)

56. 3-oxoacyl-[acyl-carrier-protein] synthase (n-C14:1) (rxn07998_c0), EC 2.3.1.179, 2.3.1.41
   H+ + Malonyl-acyl-carrierprotein- + cis-dodec-5-enoyl-[acyl-carrier protein] -> CO2 + ACP + 3-oxo-cis-myristol-7-eoyl-[acyl-carrier protein]  (cytosol)
   Genes: scaffold2_size492260_158

57. 3-oxoacyl-[acyl-carrier-protein] reductase (n-C14:1) (rxn07989_c0), EC 1.1.1.100
   H+ + NADPH + 3-oxo-cis-myristol-7-eoyl-[acyl-carrier protein] <-> NADP + (R)-3-hydroxy-cis-myristol-7-eoyl-[acyl-carrier protein]  (cytosol)
   Genes: scaffold2_size492260_159

58. 3-hydroxyacyl-[acyl-carrier-protein] dehydratase (n-C14:1) (rxn07977_c0), EC 4.2.1.59
   (R)-3-hydroxy-cis-myristol-7-eoyl-[acyl-carrier protein] -> H2O + trans-3-cis-7-myristoleoyl-[acyl-carrier protein]  (cytosol)

59. 3-oxoacyl-[acyl-carrier-protein] synthase (n-C16:1) (rxn08000_c0), EC 2.3.1.179, 2.3.1.41
   H+ + Malonyl-acyl-carrierprotein- + Tetradecenoyl-ACP -> CO2 + ACP + 3-oxo-cis-palm-9-eoyl-[acyl-carrier protein]  (cytosol)
   Genes: scaffold2_size492260_158

60. 3-oxoacyl-[acyl-carrier-protein] reductase (n-C16:1) (rxn07991_c0), EC 1.1.1.100
   H+ + NADPH + 3-oxo-cis-palm-9-eoyl-[acyl-carrier protein] <-> NADP + (R)-3-hydroxy-cis-palm-9-eoyl-[acyl-carrier protein]  (cytosol)
   Genes: scaffold2_size492260_159

61. 3-hydroxyacyl-[acyl-carrier-protein] dehydratase (n-C16:1) (rxn07978_c0), EC 4.2.1.59
   (R)-3-hydroxy-cis-palm-9-eoyl-[acyl-carrier protein] -> H2O + trans-3-cis-9-palmitoleoyl-[acyl-carrier protein]  (cytosol)

62. 3-oxoacyl-[acyl-carrier-protein] synthase (n-C18:0) (rxn08001_c0), EC 2.3.1.179, 2.3.1.41
   H+ + Malonyl-acyl-carrierprotein- + Palmitoyl-ACP -> CO2 + ACP + 3-Oxooctadecanoyl-[acyl-carrier protein]  (cytosol)
   Genes: scaffold2_size492260_158

63. 3-oxoacyl-[acyl-carrier-protein] reductase (n-C18:0) (rxn07992_c0), EC 1.1.1.100
   H+ + NADPH + 3-Oxooctadecanoyl-[acyl-carrier protein] <-> NADP + R-3-Hydroxyoctadecanoyl-acyl-carrierprotein-  (cytosol)
   Genes: scaffold2_size492260_159

64. 3-hydroxyacyl-[acyl-carrier-protein] dehydratase (n-C18:0) (rxn07979_c0), EC 4.2.1.59
   R-3-Hydroxyoctadecanoyl-acyl-carrierprotein- -> H2O + trans-octadec-2-enoyl-[acyl-carrier protein]  (cytosol)

65. 3-oxoacyl-[acyl-carrier-protein] synthase (n-C18:1) (rxn08002_c0), EC 2.3.1.179, 2.3.1.41
   H+ + Malonyl-acyl-carrierprotein- + Hexadecenoyl-ACP -> CO2 + ACP + 3-oxo-cis-vacc-11-enoyl-[acyl-carrier protein]  (cytosol)
   Genes: scaffold2_size492260_158

66. 3-oxoacyl-[acyl-carrier-protein] reductase (n-C18:1) (rxn07993_c0), EC 1.1.1.100
   H+ + NADPH + 3-oxo-cis-vacc-11-enoyl-[acyl-carrier protein] <-> NADP + (R)-3-hydroxy-cis-vacc-11-enoyl-[acyl-carrier protein]  (cytosol)
   Genes: scaffold2_size492260_159

67. 3-hydroxyacyl-[acyl-carrier-protein] dehydratase (n-C18:1) (rxn07980_c0), EC 4.2.1.59
   (R)-3-hydroxy-cis-vacc-11-enoyl-[acyl-carrier protein] -> H2O + trans-3-cis-11-vacceoyl-[acyl-carrier protein]  (cytosol)

68. fatty-acid-CoA ligase (decanoate transport via vectoral Co-A coupling) (rxn08448_c0), EC 6.2.1.2, 6.2.1.3
   ATP [cytosol] + CoA [cytosol] + H+ [extracellular space] + Decanoate [extracellular space] -> PPi [cytosol] + 2 H+ [cytosol] + AMP [cytosol] + Decanoyl-CoA [cytosol]
   Genes: scaffold1_size448814_120

69. fatty-acid-CoA ligase (dodecanoate transport via vectoral Co-A coupling) (rxn08449_c0), EC 6.2.1.2, 6.2.1.3
   ATP [cytosol] + CoA [cytosol] + H+ [extracellular space] + ddca [extracellular space] -> PPi [cytosol] + 2 H+ [cytosol] + AMP [cytosol] + Lauroyl-CoA [cytosol]
   Genes: scaffold1_size448814_120

70. fatty-acid-CoA ligase (tetradecanoate transport via vectoral Co-A coupling) (rxn08450_c0), EC 6.2.1.2, 6.2.1.3
   ATP [cytosol] + CoA [cytosol] + H+ [extracellular space] + Myristic acid [extracellular space] -> PPi [cytosol] + 2 H+ [cytosol] + AMP [cytosol] + Myristoyl-CoA [cytosol]
   Genes: scaffold1_size448814_120

71. fatty-acid-CoA ligase (tetradecenoate transport via vectoral Co-A coupling) (rxn08451_c0), EC 6.2.1.2, 6.2.1.3
   ATP [cytosol] + CoA [cytosol] + H+ [extracellular space] + tetradecenoate [extracellular space] -> PPi [cytosol] + H+ [cytosol] + AMP [cytosol] + Tetradecenoyl-CoA [cytosol]
   Genes: scaffold1_size448814_120

72. fatty-acid-CoA ligase (hexadecanoate transport via vectoral Co-A coupling) (rxn08452_c0), EC 6.2.1.2, 6.2.1.3
   ATP [cytosol] + CoA [cytosol] + H+ [extracellular space] + Palmitate [extracellular space] -> PPi [cytosol] + 2 H+ [cytosol] + AMP [cytosol] + Palmitoyl-CoA [cytosol]
   Genes: scaffold1_size448814_120

73. fatty-acid-CoA ligase (hexadecenoate transport via vectoral Co-A coupling) (rxn08453_c0), EC 6.2.1.2, 6.2.1.3
   ATP [cytosol] + CoA [cytosol] + H+ [extracellular space] + hexadecenoate [extracellular space] -> PPi [cytosol] + H+ [cytosol] + AMP [cytosol] + Hexadecenoyl-CoA [cytosol]
   Genes: scaffold1_size448814_120

74. fatty-acid-CoA ligase (octadecanoate transport via vectoral Co-A coupling) (rxn08454_c0), EC 6.2.1.2, 6.2.1.3
   ATP [cytosol] + CoA [cytosol] + H+ [extracellular space] + ocdca [extracellular space] -> PPi [cytosol] + 2 H+ [cytosol] + AMP [cytosol] + strcoa [cytosol]
   Genes: scaffold1_size448814_120

75. fatty-acid-CoA ligase (octadecenoate transport via vectoral Co-A coupling) (rxn08455_c0), EC 6.2.1.2, 6.2.1.3
   ATP [cytosol] + CoA [cytosol] + H+ [extracellular space] + octadecenoate [extracellular space] -> PPi [cytosol] + H+ [cytosol] + AMP [cytosol] + Octadecenoyl-CoA [cytosol]
   Genes: scaffold1_size448814_120

76. fatty-acid-CoA ligase (hexanoate transport via vectoral Co-A coupling) (rxn08456_c0), EC 6.2.1.2, 6.2.1.3
   ATP [cytosol] + CoA [cytosol] + H+ [extracellular space] + Hexanoate [extracellular space] -> PPi [cytosol] + 2 H+ [cytosol] + AMP [cytosol] + Hexanoyl-CoA [cytosol]
   Genes: scaffold1_size448814_120

77. fatty-acid-CoA ligase (octanoate transport via vectoral Co-A coupling) (rxn08457_c0), EC 6.2.1.2, 6.2.1.3
   ATP [cytosol] + CoA [cytosol] + H+ [extracellular space] + octanoate [extracellular space] -> PPi [cytosol] + 2 H+ [cytosol] + AMP [cytosol] + Octanoyl-CoA [cytosol]
   Genes: scaffold1_size448814_120

78. octanoyl-CoA ligase (rxn09444_c0), EC 6.2.1.2, 6.2.1.3
   ATP + CoA + octanoate -> PPi + H+ + AMP + Octanoyl-CoA  (cytosol)
   Genes: scaffold1_size448814_120

79. fatty-acid--CoA ligase (octadecynoate) (rxn09447_c0), EC 6.2.1.2, 6.2.1.3
   ATP + CoA + octadecynoate -> PPi + AMP + Octadecynoyl-CoA  (cytosol)
   Genes: scaffold1_size448814_120

80. acyl-coenzyme A ligase (rxn09449_c0), EC 6.2.1.2, 6.2.1.3
   ATP + CoA + ocdca -> PPi + H+ + AMP + strcoa  (cytosol)
   Genes: scaffold1_size448814_120

81. fatty-acid--CoA ligase (decanoate), peroxisomal (rxn09453_c0), EC 6.2.1.2, 6.2.1.3
   ATP + CoA + Decanoate -> PPi + H+ + AMP + Decanoyl-CoA  (cytosol)
   Genes: scaffold1_size448814_120

82. fatty-acid--CoA ligase (Iso-C16:1) (rxn10019_c0), EC 6.2.1.2, 6.2.1.3
   ATP + CoA + Fatty acid (Iso-C16:1) <-> PPi + H+ + AMP + Iso-C16:1 CoA  (cytosol)
   Genes: scaffold1_size448814_120

83. fatty-acid--CoA ligase (anteiso-C17:1) (rxn10020_c0), EC 6.2.1.2, 6.2.1.3
   ATP + CoA + Fatty acid (Anteiso-C17:1) <-> PPi + H+ + AMP + Anteiso-C17:1 CoA  (cytosol)
   Genes: scaffold1_size448814_120

84. fatty-acid--CoA ligase (Iso-C17:1) (rxn10021_c0), EC 6.2.1.2, 6.2.1.3
   ATP + CoA + Fatty acid (Iso-C17:1) <-> PPi + H+ + AMP + Iso-C17:1 CoA  (cytosol)
   Genes: scaffold1_size448814_120

85. fatty-acid--CoA ligase (Iso-C14:0) (rxn10404_c0), EC 6.2.1.2, 6.2.1.3
   ATP + CoA + fa1 -> PPi + AMP + Iso-C14:0 CoA  (cytosol)
   Genes: scaffold1_size448814_120

86. fatty-acid--CoA ligase (anteiso-C15:0) (rxn10405_c0), EC 6.2.1.2, 6.2.1.3
   ATP + CoA + fa4 -> PPi + AMP + Anteiso-C15:0 CoA  (cytosol)
   Genes: scaffold1_size448814_120

87. fatty-acid--CoA ligase (Iso-C15:0) (rxn10406_c0), EC 6.2.1.2, 6.2.1.3
   ATP + CoA + fa3 -> PPi + AMP + Iso-C15:0 CoA  (cytosol)
   Genes: scaffold1_size448814_120

88. fatty-acid--CoA ligase (Iso-C16:0) (rxn10407_c0), EC 6.2.1.2, 6.2.1.3
   ATP + CoA + fa6 -> PPi + AMP + Iso-C16:0 CoA  (cytosol)
   Genes: scaffold1_size448814_120

89. fatty-acid--CoA ligase (Iso-C17:0) (rxn10409_c0), EC 6.2.1.2, 6.2.1.3
   ATP + CoA + fa11 -> PPi + AMP + Iso-C17:0 CoA  (cytosol)
   Genes: scaffold1_size448814_120

90. acyl coa transferase (c18:1(c9)) (rxn12282_c0), EC 6.2.1.2, 6.2.1.3
   ATP + CoA + Oleate -> PPi + H+ + AMP + cis-octadec-9-enoyl-coa  (cytosol)
   Genes: scaffold1_size448814_120

91. b-ketoacyl synthetase (Iso-C14:0) (rxn13667_c0), EC 2.3.1.179, 2.3.1.41
   12 H+ + 8 NADPH + 4 Malonyl-acyl-carrierprotein- + Iso-C6:0 ACP -> 4 H2O + 4 CO2 + 8 NADP + 4 ACP + Iso-C14:0 ACP  (cytosol)
   Genes: scaffold2_size492260_158

92. b-ketoacyl synthetase (Iso-C15:0) (rxn13668_c0), EC 2.3.1.179, 2.3.1.41
   12 H+ + 8 NADPH + 4 Malonyl-acyl-carrierprotein- + Iso-C7:0 ACP -> 4 H2O + 4 CO2 + 8 NADP + 4 ACP + iso-C15:0 ACP  (cytosol)
   Genes: scaffold2_size492260_158

93. b-ketoacyl synthetase (C15:0) (rxn13669_c0), EC 2.3.1.179, 2.3.1.41
   15 H+ + 10 NADPH + 5 Malonyl-acyl-carrierprotein- + Fatty Acid (n-C5:0 ACP) -> 5 H2O + 5 CO2 + 10 NADP + 5 ACP + pentadecanoyl-ACP (n-C15:0ACP)  (cytosol)
   Genes: scaffold2_size492260_158

94. b-ketoacyl synthetase (Iso-C16:0) (rxn13671_c0), EC 2.3.1.179, 2.3.1.41
   15 H+ + 10 NADPH + 5 Malonyl-acyl-carrierprotein- + Iso-C6:0 ACP -> 5 H2O + 5 CO2 + 10 NADP + 5 ACP + Iso-C16:0 ACP  (cytosol)
   Genes: scaffold2_size492260_158

95. b-ketoacyl synthetase (C17:0) (rxn13673_c0), EC 2.3.1.179, 2.3.1.41
   18 H+ + 12 NADPH + 6 Malonyl-acyl-carrierprotein- + Fatty Acid (n-C5:0 ACP) -> 6 H2O + 6 CO2 + 12 NADP + 6 ACP + heptadecanoyl-ACP (n-C17:0ACP)  (cytosol)
   Genes: scaffold2_size492260_158

Genes: scaffold1_size448814_120, scaffold2_size492260_159, scaffold2_size492260_158, scaffold2_size492260_163, scaffold2_size492260_375, scaffold4_size319973_183, scaffold4_size319973_290